SRR9221964.asm1 (Gibbons-Lab/2021_microbiome_course_data): Glyoxylate and dicarboxylate metabolism
Organism: an organism or community that the file does not name
7 reactions and 9 genes.
The model file names no subsystems; reactions are grouped by the subsystem or pathway that their identifiers have in BiGG, VMH, KEGG or MetaCyc, so a group may be only a fragment of its pathway.

- 4 Hydroxy 2 oxoglutarate <=> Glyoxylate + Pyruvate in the cytosol. 2-dehydro-3-deoxy-phosphogluconate aldolase (EC 4.1.3.16, 4.1.3.42), encoded by k141_129_24.
- Glyoxylate + H2O + NAD+ => 2 H+ + NADH + Oxalate in the cytosol. Glyoxylate oxidase, encoded by k141_1105_42 or k141_1148_47.
- Glyoxylate + L-Serine <=> Glycine + Hydroxypyruvate in the cytosol. Serine-glyoxilate aminotransferase (EC 2.6.1.45), encoded by k141_1484_2.
- Glycine + H2O + O2 => Glyoxylate + Hydrogen peroxide + Ammonium in the cytosol. Glycine oxidase (EC 1.4.3.19, 1.4.3.3), encoded by k141_542_15.
- Glycolate + O2 => Glyoxylate + Hydrogen peroxide in the cytosol. Glycolate oxidase (EC 1.1.3.15), encoded by k141_1345_1.
- (R)-3-Hydroxybutyryl-CoA <=> Crotonoyl-CoA + H2O in the cytosol. (3R)-3-Hydroxybutanoyl-CoA hydro-lyase (EC 4.2.1.55), encoded by k141_1318_1 or k141_1318_2.
- 2-Hydroxy-3-oxopropanoate + H+ + NADPH => (R)-Glycerate + NADP+ in the cytosol. Tartronate semialdehyde reductase (NADP), encoded by k141_24_27.